Path2Models BMID000000141918: Purine metabolism
Organism: Corynebacterium jeikeium (strain K411)
87 reactions and 104 genes.
The model assigns no subsystems; reactions are grouped by the KEGG pathway of their KEGG reaction, so a group may be only a fragment of its pathway. Arrows are two-way because the pipeline did not curate directions.

1. ATP:pyruvate 2-O-phosphotransferase, EC 2.7.1.40
   pyruvate + ATP <=> H(+) + ADP + phosphoenolpyruvate  (intracellular)
   Genes: jk0772 or jk0801 or jk0554 or MetaCyc_GJ8V_801_MONOMER or MetaCyc_GJ8V_830_MONOMER

2. GTP:pyruvate 2-O-phosphotransferase, EC 2.7.1.40
   H(+) + pyruvate + GTP <=> H(+) + GDP(2-) + phosphoenolpyruvate  (intracellular)
   Genes: jk0772 or jk0801 or jk0554

3. 2'-Deoxyguanosine 5'-diphosphate:oxidized-thioredoxin 2'-oxidoreductase, EC 1.17.4.1
   thioredoxin + GDP(2-) <=> thioredoxin disulfide + H2O + dGDP  (intracellular)
   Genes: jk0225 or jk0478 or jk0480

4. ATP:dGMP phosphotransferase, EC 2.7.4.12, 2.7.4.8
   dGDP + ADP <=> ATP + dGMP(2-)  (intracellular)
   Genes: jk1019

5. 2'-Deoxyguanosine 5'-monophosphate phosphohydrolase, EC 3.1.3.2, 3.1.3.31, 3.1.3.5, 3.1.3.6, 3.6.1.11
   H2O + dGMP(2-) <=> 2'-deoxyguanosine + phosphate  (intracellular)
   Genes: jk1044

6. Deoxyguanosine:orthophosphate ribosyltransferase, EC 2.4.2.1, 2.4.2.4
   guanine + 2-deoxy-alpha-D-ribose 1-phosphate(2-) <=> 2'-deoxyguanosine + phosphate  (intracellular)
   Genes: jk1674 or MetaCyc_GJ8V_1723_MONOMER

7. dGTP triphosphohydrolase, EC 3.1.5.1
   H2O + dGTP(3-) <=> H(+) + triphosphate(4-) + 2'-deoxyguanosine  (intracellular)
   Genes: jk0619 or MetaCyc_GJ8V_644_MONOMER

8. ATP:deoxyguanosine 5'-phosphotransferase, EC 2.7.1.113, 2.7.1.74
   H(+) + dGMP(2-) + ADP <=> ATP + 2'-deoxyguanosine  (intracellular)
   Genes: jk1044

9. 2'-Deoxyguanosine 5'-triphosphate diphosphohydrolase, EC 3.5.4.25, 3.6.1.-, 3.6.1.19, 3.6.1.23, 3.6.1.55, 3.6.1.56
   H2O + dGTP(3-) <=> H(+) + diphosphate(3-) + dGMP(2-)  (intracellular)
   Genes: jk0499

10. 5-phosphoribosylamine:diphosphate phospho-alpha-D-ribosyltransferase (glutamate-amidating), EC 2.4.2.14
   H2O + L-glutamine zwitterion + 5-phosphoribosyl diphosphate <=> diphosphate(3-) + 5-phosphonato-D-ribosylaminium(1-) + L-glutamate  (intracellular)
   Genes: jk0358 or MetaCyc_GJ8V_366_MONOMER

11. Xanthosine-5'-phosphate:L-glutamine amido-ligase (AMP-forming), EC 6.3.4.1, 6.3.5.2
   H2O + 5'-xanthylate(2-) + ATP + L-glutamine zwitterion <=> 2 H(+) + diphosphate(3-) + GMP(3-) + AMP + L-glutamate  (intracellular)
   Genes: jk0976 or jk1720 or MetaCyc_GJ8V_1011_MONOMER or MetaCyc_GJ8V_1769_MONOMER

12. 5'-Phosphoribosylformylglycinamide:L-glutamine amido-ligase (ADP-forming), EC 6.3.5.3
   H2O + ATP + L-glutamine zwitterion + N(2)-formyl-N(1)-(5-phospho-D-ribosyl)glycinamide(2-) <=> H(+) + 2-(Formamido)-N1-(5-prime-phosphoribosyl)acetamidine + ADP + L-glutamate + phosphate  (intracellular)
   Genes: jk0353 or jk0354 or jk0355 or MetaCyc_GJ8V_361_MONOMER or MetaCyc_GJ8V_362_MONOMER or MetaCyc_GJ8V_363_MONOMER

13. 2-(Formamido)-N1-(5-phosphoribosyl)acetamidine cyclo-ligase (ADP-forming), EC 6.3.3.1
   H(+) + ATP + 2-(Formamido)-N1-(5-prime-phosphoribosyl)acetamidine <=> H(+) + 5-amino-1-(5-phosphonato-D-ribosyl)imidazol-3-ium + ADP + phosphate  (intracellular)
   Genes: jk0359 or MetaCyc_GJ8V_367_MONOMER

14. 5-amino-1-(5-phospho-D-ribosyl)imidazole:carbon-dioxide ligase (ADP-forming), EC 6.3.4.18
   2 H(+) + 5-carboxylatoamino-1-(5-O-phosphonato-D-ribosyl)imidazole(3-) + ADP + phosphate <=> ATP + 5-amino-1-(5-phosphonato-D-ribosyl)imidazol-3-ium + bicarbonate  (intracellular)
   Genes: jk1659 or MetaCyc_GJ8V_1708_MONOMER

15. 1-(5-phospho-D-ribosyl)-5-amino-4-imidazolecarboxylate carboxy-lyase, EC 4.1.1.21
   2 H(+) + 5-amino-1-(5-phosphonato-D-ribosyl)imidazole-4-carboxylate <=> CO(2) + 5-amino-1-(5-phosphonato-D-ribosyl)imidazol-3-ium  (intracellular)
   Genes: MetaCyc_GJ8V_1707_MONOMER or MetaCyc_GJ8V_1708_MONOMER

16. ATP:carbamate phosphotransferase, EC 2.7.2.2
   2 H(+) + carbamoyl phosphate(2-) + ADP <=> CO(2) + NH4(+) + ATP  (intracellular)

17. Deoxyadenosine aminohydrolase, EC 3.5.4.17, 3.5.4.4
   H(+) + H2O + 2'-deoxyadenosine <=> NH4(+) + 2'-deoxyinosine  (intracellular)
   Genes: jk1687 or MetaCyc_GJ8V_2080_MONOMER or MetaCyc_GJ8V_1736_MONOMER

18. Deoxyinosine:orthophosphate ribosyltransferase, EC 2.4.2.1, 2.4.2.4
   hypoxanthine + 2-deoxy-alpha-D-ribose 1-phosphate(2-) <=> phosphate + 2'-deoxyinosine  (intracellular)
   Genes: jk1674 or MetaCyc_GJ8V_1723_MONOMER

19. Adenosine aminohydrolase, EC 3.5.4.4
   H(+) + H2O + adenosine <=> NH4(+) + inosine  (intracellular)
   Genes: jk1687 or MetaCyc_GJ8V_2080_MONOMER or MetaCyc_GJ8V_1736_MONOMER

20. Inosine 5'-monophosphate phosphohydrolase, EC 3.1.3.1, 3.1.3.31, 3.1.3.5
   inosine + phosphate <=> IMP(2-) + H2O  (intracellular)
   Genes: jk1044

21. IMP:L-aspartate ligase (GDP-forming), EC 6.3.4.4
   H(+) + IMP(2-) + L-aspartate(1-) + GTP <=> 2 H(+) + GDP(2-) + N(6)-(1,2-dicarboxylatoethyl)-AMP(4-) + phosphate  (intracellular)
   Genes: jk0222 or MetaCyc_GJ8V_228_MONOMER

22. N6-(1,2-dicarboxyethyl)AMP AMP-lyase (fumarate-forming), EC 4.3.2.2
   AMP + fumarate(2-) <=> N(6)-(1,2-dicarboxylatoethyl)-AMP(4-)  (intracellular)
   Genes: jk0349 or MetaCyc_GJ8V_357_MONOMER

23. ATP:GMP phosphotransferase, EC 2.7.4.8
   H(+) + GMP(3-) + ATP <=> GDP(2-) + ADP  (intracellular)
   Genes: jk1019 or MetaCyc_GJ8V_1054_MONOMER

24. polyribonucleotide:phosphate guanylyltransferase, EC 2.7.7.8
   A 3'-phosphopolynucleotide + phosphate <=> GDP(2-) + A 3'-phosphopolynucleotide  (intracellular)
   Genes: jk1132

25. polyribonucleotide:phosphate adenylyltransferase, EC 2.7.7.8
   A 3'-phosphopolynucleotide + phosphate <=> A 3'-phosphopolynucleotide + ADP  (intracellular)
   Genes: jk1132

26. ATP:polynucleotide adenylyltransferase, EC 2.7.7.19, 2.7.7.48, 2.7.7.6
   ATP + A 3'-phosphopolynucleotide <=> diphosphate(3-) + A 3'-phosphopolynucleotide  (intracellular)
   Genes: jk1018 or jk1758 or jk1845 or jk1846

27. GTP:RNA guanylyltransferase (DNA-directed), EC 2.7.7.48, 2.7.7.6
   A 3'-phosphopolynucleotide + GTP <=> diphosphate(3-) + A 3'-phosphopolynucleotide  (intracellular)
   Genes: jk1018 or jk1758 or jk1845 or jk1846

28. ATP diphosphate-lyase (cyclizing; 3',5'-cyclic-AMP-forming), EC 4.6.1.1
   ATP <=> diphosphate(3-) + 3',5'-cyclic AMP(1-)  (intracellular)
   Genes: jk1952 or MetaCyc_GJ8V_2006_MONOMER

29. Deoxyadenosine 5'-triphosphate:DNA deoxynucleotidyltransferase (DNA-directed), EC 2.7.7.7
   diphosphate(3-) + DNA <=> dATP + DNA  (intracellular)
   Genes: jk0002 or jk0573 or jk0693 or jk0723 or jk0771 or jk0818 or jk1315 or jk1951 or jk2003 or jk2012

30. ATP:dADP phosphotransferase, EC 2.7.4.6
   ATP + dADP <=> dATP + ADP  (intracellular)
   Genes: jk0554 or jk0772 or jk0801 or MetaCyc_GJ8V_579_MONOMER

31. dATP:pyruvate 2-O-phosphotransferase, EC 2.7.1.40
   pyruvate + dATP <=> H(+) + dADP + phosphoenolpyruvate  (intracellular)
   Genes: jk0772 or jk0801 or jk0554

32. 2'-Deoxyadenosine 5'-diphosphate:oxidized-thioredoxin 2'-oxidoreductase, EC 1.17.4.1
   thioredoxin + ADP <=> thioredoxin disulfide + H2O + dADP  (intracellular)
   Genes: jk0225 or jk0478 or jk0480 or MetaCyc_GJ8V_231_MONOMER or MetaCyc_GJ8V_497_MONOMER or MetaCyc_GJ8V_499_MONOMER

33. ATP:dAMP phosphotransferase, EC 2.7.4.11, 2.7.4.3
   dADP + ADP <=> ATP + dAMP  (intracellular)
   Genes: jk1765

34. 2'-Deoxyadenosine 5'-monophosphate phosphohydrolase, EC 3.1.3.5
   H2O + dAMP <=> 2'-deoxyadenosine + phosphate  (intracellular)
   Genes: jk1044

35. Deoxyadenosine:orthophosphate ribosyltransferase, EC 2.4.2.1, 2.4.2.4
   adenine + 2-deoxy-alpha-D-ribose 1-phosphate(2-) <=> 2'-deoxyadenosine + phosphate  (intracellular)
   Genes: jk1674

36. ATP:deoxyadenosine 5'-phosphotransferase, EC 2.7.1.74, 2.7.1.76
   H(+) + dAMP + ADP <=> ATP + 2'-deoxyadenosine  (intracellular)
   Genes: jk1044

37. dGTP:pyruvate 2-O-phosphotransferase, EC 2.7.1.40
   pyruvate + dGTP(3-) <=> H(+) + dGDP + phosphoenolpyruvate  (intracellular)
   Genes: jk0772 or jk0801 or jk0554

38. ATP:dGDP phosphotransferase, EC 2.7.4.6
   H(+) + ATP + dGDP <=> dGTP(3-) + ADP  (intracellular)
   Genes: jk0554 or jk0772 or jk0801 or MetaCyc_GJ8V_579_MONOMER

39. Deoxyguanosine 5'-triphosphate:DNA deoxynucleotidyltransferase (DNA-directed), EC 2.7.7.7
   diphosphate(3-) + DNA <=> dGTP(3-) + DNA  (intracellular)
   Genes: jk0002 or jk0573 or jk0693 or jk0723 or jk0771 or jk0818 or jk1315 or jk1951 or jk2003 or jk2012

40. AMP:diphosphate phospho-D-ribosyltransferase, EC 2.4.2.7, 2.4.2.8
   adenine + 5-phosphoribosyl diphosphate <=> diphosphate(3-) + AMP  (intracellular)
   Genes: jk1049 or MetaCyc_GJ8V_1084_MONOMER

41. Xanthosine-5'-phosphate:ammonia ligase (AMP-forming), EC 6.3.4.1, 6.3.5.2
   2 H(+) + diphosphate(3-) + GMP(3-) + AMP <=> NH4(+) + 5'-xanthylate(2-) + ATP  (intracellular)
   Genes: jk0976 or jk1720 or MetaCyc_GJ8V_1769_MONOMER

42. IMP:NAD+ oxidoreductase, EC 1.1.1.205
   H(+) + NADH(2-) + 5'-xanthylate(2-) <=> IMP(2-) + H2O + NAD(+)  (intracellular)
   Genes: jk1722 or jk1723 or MetaCyc_GJ8V_1771_MONOMER or MetaCyc_GJ8V_1772_MONOMER

43. IMP:diphosphate phospho-D-ribosyltransferase, EC 2.4.2.8
   hypoxanthine + 5-phosphoribosyl diphosphate <=> diphosphate(3-) + IMP(2-)  (intracellular)
   Genes: jk0277 or MetaCyc_GJ8V_283_MONOMER

44. Inosine 5'-triphosphate pyrophosphohydrolase, EC 3.6.1.-, 3.6.1.19, 3.6.1.8
   H2O + ITP(3-) <=> H(+) + diphosphate(3-) + IMP(2-)  (intracellular)
   Genes: jk0499

45. IMP 1,2-hydrolase (decyclizing), EC 2.1.2.3, 3.5.4.10
   IMP(2-) + H2O <=> 5-formamido-1-(5-phospho-D-ribosyl)imidazole-4-carboxamide(2-)  (intracellular)
   Genes: jk1556 or MetaCyc_GJ8V_1604_MONOMER

46. 10-Formyltetrahydrofolate:5'-phosphoribosyl-5-amino-4-imidazolecarboxamide formyltransferase, EC 2.1.2.3
   10-formyltetrahydrofolate(2-) + 5-amino-1-(5-phospho-D-ribosyl)imidazole-4-carboxamide(2-) <=> 5-formamido-1-(5-phospho-D-ribosyl)imidazole-4-carboxamide(2-) + (6S)-5,6,7,8-tetrahydrofolate  (intracellular)
   Genes: jk1556 or jk0239 or jk0881 or jk1557 or MetaCyc_GJ8V_1604_MONOMER

47. 5-formaminoimidazole-4-carboxamide-1-beta-D-ribofuranosyl 5'-monophosphate synthetase, EC 6.3.4.-
   ATP + 5-amino-1-(5-phospho-D-ribosyl)imidazole-4-carboxamide(2-) + formate <=> 5-formamido-1-(5-phospho-D-ribosyl)imidazole-4-carboxamide(2-) + ADP + phosphate  (intracellular)
   Genes: jk1556

48. 10-Formyltetrahydrofolate:5'-phosphoribosylglycinamide formyltransferase, EC 2.1.2.2
   H(+) + N(2)-formyl-N(1)-(5-phospho-D-ribosyl)glycinamide(2-) + (6S)-5,6,7,8-tetrahydrofolate <=> 10-formyltetrahydrofolate(2-) + N(1)-(5-phospho-D-ribosyl)glycinamide(1-)  (intracellular)
   Genes: jk0239 or jk1557 or jk0881 or jk1556 or MetaCyc_GJ8V_1605_MONOMER

49. 5-Phospho-D-ribosylamine:glycine ligase (ADP-forming), EC 6.3.4.13
   H(+) + N(1)-(5-phospho-D-ribosyl)glycinamide(1-) + ADP + phosphate <=> glycine + ATP + 5-phosphonato-D-ribosylaminium(1-)  (intracellular)
   Genes: jk0346 or MetaCyc_GJ8V_354_MONOMER

50. 5'-Inosinate phosphoribohydrolase, EC 3.2.2.12
   hypoxanthine + D-ribose 5-phosphate <=> IMP(2-) + H2O  (intracellular)
   Genes: jk0277

51. XMP:pyrophosphate phosphoribosyltransferase, EC 2.4.2.22, 2.4.2.8
   9H-xanthine + 5-phosphoribosyl diphosphate <=> diphosphate(3-) + 5'-xanthylate(2-)  (intracellular)
   Genes: jk0277

52. GMP:diphosphate 5-phospho-alpha-D-ribosyltransferase, EC 2.4.2.22, 2.4.2.7, 2.4.2.8
   guanine + 5-phosphoribosyl diphosphate <=> diphosphate(3-) + GMP(3-)  (intracellular)
   Genes: jk0277 or jk1049 or MetaCyc_GJ8V_283_MONOMER

53. Guanosine 5'-monophosphate phosphohydrolase, EC 3.1.3.1, 3.1.3.2, 3.1.3.25, 3.1.3.31, 3.1.3.5, 3.1.3.6, 3.6.1.11
   guanosine + phosphate <=> GMP(3-) + H2O  (intracellular)
   Genes: jk1044

54. GTP diphosphohydrolase (diphosphate-forming), EC 3.5.4.25, 3.6.1.19, 3.6.1.55, 3.6.1.8, 3.6.1.9
   H2O + GTP <=> H(+) + diphosphate(3-) + GMP(3-)  (intracellular)
   Genes: jk0499

55. ATP:sulfate adenylyltransferase, EC 2.7.7.4
   H(+) + ATP + sulfate <=> diphosphate(3-) + adenosine 5'-phosphosulfate  (intracellular)
   Genes: jk0246 or jk0247 or MetaCyc_GJ8V_252_MONOMER or MetaCyc_GJ8V_253_MONOMER

56. ATP:adenylylsulfate 3'-phosphotransferase, EC 2.7.1.25
   H(+) + 3'-phosphoadenosine-5'-phosphosulfate + ADP <=> adenosine 5'-phosphosulfate + ATP  (intracellular)
   Genes: jk0444 or MetaCyc_GJ8V_253_MONOMER

57. XTP pyrophosphohydrolase, EC 3.6.1.-, 3.6.1.19
   H(+) + diphosphate(3-) + 5'-xanthylate(2-) <=> XTP(3-) + H2O  (intracellular)
   Genes: jk0499

58. 2'-Deoxyinosine-5'-triphosphate pyrophosphohydrolase, EC 3.6.1.-, 3.6.1.19
   dITP + H2O <=> H(+) + diphosphate(3-) + dIMP  (intracellular)
   Genes: jk0499

59. GTP diphosphate-lyase (cyclizing; 3',5'-cyclic-GMP-forming), EC 4.6.1.1, 4.6.1.2
   diphosphate(3-) + 3',5'-cyclic GMP(1-) <=> GTP  (intracellular)
   Genes: jk1952

60. 1-(5'-Phosphoribosyl)-5-amino-4-imidazolecarboxamide:pyrophosphate phosphoribosyltransferase, EC 2.4.2.7
   5-phosphoribosyl diphosphate + 5-amino-4-imidazolecarboxyamide <=> diphosphate(3-) + 5-amino-1-(5-phospho-D-ribosyl)imidazole-4-carboxamide(2-)  (intracellular)
   Genes: jk1049

61. 1-(5'-Phosphoribosyl)-5-amino-4-(N-succinocarboxamide)-imidazole AMP-lyase, EC 4.3.2.2
   (2S)-2-[5-amino-1-(5-O-phosphonato-beta-D-ribosyl)imidazole-4-carboxamido]succinate <=> 5-amino-1-(5-phospho-D-ribosyl)imidazole-4-carboxamide(2-) + fumarate(2-)  (intracellular)
   Genes: jk0349 or MetaCyc_GJ8V_357_MONOMER

62. guanosine-3',5'-bis(diphosphate) 3'-diphosphohydrolase, EC 3.1.7.2
   H(+) + guanosine 3',5'-bis(diphosphate) + H2O <=> diphosphate(3-) + GDP(2-)  (intracellular)
   Genes: MetaCyc_GJ8V_1083_MONOMER

63. ATP:GDP phosphotransferase, EC 2.7.4.6, 2.7.4.8
   H(+) + GTP + ADP <=> ATP + GDP(2-)  (intracellular)
   Genes: jk0554 or jk0772 or jk0801

64. GTP phosphohydrolase, EC 3.6.1.15, 3.6.1.3, 3.6.1.5, 3.6.5.-, 3.6.5.1, 3.6.5.2, 3.6.5.3, 3.6.5.4, 3.6.5.5, 3.6.5.6, 3.6.5.n1
   H(+) + H2O + GTP <=> H(+) + GDP(2-) + phosphate  (intracellular)
   Genes: MetaCyc_GJ8V_697_MONOMER or MetaCyc_GJ8V_1888_MONOMER or MetaCyc_GJ8V_1889_MONOMER or MetaCyc_GJ8V_587_MONOMER

65. Xanthosine 5'-phosphate phosphohydrolase, EC 3.1.3.5
   H2O + 5'-xanthylate(2-) <=> xanthosine + phosphate  (intracellular)
   Genes: jk1044 or MetaCyc_GJ8V_1079_MONOMER

66. Xanthosine:orthophosphate ribosyltransferase, EC 2.4.2.-, 2.4.2.1
   9H-xanthine + alpha-D-ribose 1-phosphate(2-) <=> xanthosine + phosphate  (intracellular)
   Genes: jk1674 or MetaCyc_GJ8V_1723_MONOMER

67. Xanthosine ribohydrolase, EC 3.2.2.1
   H2O + xanthosine <=> 9H-xanthine + beta-D-ribose  (intracellular)
   Genes: jk0233 or jk2078

68. Adenosine ribohydrolase, EC 3.2.2.1, 3.2.2.7, 3.2.2.8
   H2O + adenosine <=> adenine + beta-D-ribose  (intracellular)
   Genes: jk0233 or jk2078 or jk1674

69. Inosine ribohydrolase, EC 3.2.2.1, 3.2.2.2, 3.2.2.8
   H2O + inosine <=> hypoxanthine + beta-D-ribose  (intracellular)
   Genes: jk0233 or jk2078

70. Guanosine ribohydrolase, EC 3.2.2.1, 3.2.2.2, 3.2.2.8
   H2O + guanosine <=> guanine + beta-D-ribose  (intracellular)
   Genes: jk0233 or jk2078

71. guanosine:phosphate alpha-D-ribosyltransferase, EC 2.4.2.1, 2.4.2.15
   guanine + alpha-D-ribose 1-phosphate(2-) <=> guanosine + phosphate  (intracellular)
   Genes: jk1674 or MetaCyc_GJ8V_1723_MONOMER

72. inosine:phosphate alpha-D-ribosyltransferase, EC 2.4.2.1, 2.4.2.15, 2.4.2.44
   hypoxanthine + alpha-D-ribose 1-phosphate(2-) <=> inosine + phosphate  (intracellular)
   Genes: jk1674 or MetaCyc_GJ8V_1723_MONOMER

73. Adenosine:phosphate alpha-D-ribosyltransferase, EC 2.4.2.1, 2.4.2.28
   adenosine + phosphate <=> adenine + alpha-D-ribose 1-phosphate(2-)  (intracellular)
   Genes: jk1674 or jk0233 or jk2078 or MetaCyc_GJ8V_1723_MONOMER

74. D-Ribose 1,5-phosphomutase, EC 5.4.2.2, 5.4.2.7
   alpha-D-ribose 1-phosphate(2-) <=> D-ribose 5-phosphate  (intracellular)
   Genes: jk0468

75. ATP:D-ribose-5-phosphate diphosphotransferase, EC 2.7.6.1
   H(+) + AMP + 5-phosphoribosyl diphosphate <=> ATP + D-ribose 5-phosphate  (intracellular)
   Genes: jk1493 or MetaCyc_GJ8V_1541_MONOMER

76. ADP-ribose ribophosphohydrolase, EC 3.6.1.-, 3.6.1.13, 3.6.1.21, 3.6.1.53
   H2O + ADP-D-ribose <=> 2 H(+) + AMP + D-ribose 5-phosphate  (intracellular)
   Genes: jk0872

77. 1-(5-Phosphoribosyl)-5-amino-4-carboxyimidazole:L-aspartate ligase (ADP-forming), EC 6.3.2.6
   H(+) + (2S)-2-[5-amino-1-(5-O-phosphonato-beta-D-ribosyl)imidazole-4-carboxamido]succinate + ADP + phosphate <=> ATP + L-aspartate(1-) + 5-amino-1-(5-phosphonato-D-ribosyl)imidazole-4-carboxylate  (intracellular)
   Genes: jk0350 or MetaCyc_GJ8V_358_MONOMER

78. 5-carboxyamino-1-(5-phospho-D-ribosyl)imidazole carboxymutase, EC 5.4.99.18
   5-amino-1-(5-phosphonato-D-ribosyl)imidazole-4-carboxylate <=> 5-carboxylatoamino-1-(5-O-phosphonato-D-ribosyl)imidazole(3-)  (intracellular)
   Genes: jk1658 or MetaCyc_GJ8V_1707_MONOMER

79. ATP:ADP phosphatransferase, EC 2.4.2.12, 2.7.4.6, 3.6.4.10
   ATP + ADP <=> ATP + ADP  (intracellular)
   Genes: jk0554 or jk0772 or jk0801

80. ATP:AMP phosphotransferase, EC 2.7.4.3
   AMP + ATP <=> 2 ADP  (intracellular)
   Genes: jk1765 or MetaCyc_GJ8V_1814_MONOMER

81. ATP:IDP phosphotransferase, EC 2.7.4.6
   H(+) + ATP + IDP <=> ITP(3-) + ADP  (intracellular)
   Genes: jk0554

82. guanosine 3'-diphosphate 5'-triphosphate 5'-phosphohydrolase, EC 3.6.1.11, 3.6.1.40
   2 H(+) + guanosine 3',5'-bis(diphosphate) + phosphate <=> H(+) + guanosine 3'-diphosphate 5'-triphosphate + H2O  (intracellular)
   Genes: jk1480 or jk1908

83. ATP:GTP 3'-diphosphotransferase, EC 2.7.6.5
   H(+) + AMP + guanosine 3'-diphosphate 5'-triphosphate <=> ATP + GTP  (intracellular)
   Genes: jk1048 or MetaCyc_GJ8V_1083_MONOMER

84. ATP:dIDP phosphotransferase, EC 2.7.4.6
   dIDP + ATP <=> dITP + ADP  (intracellular)
   Genes: jk0554

85. ATP:adenosine 5'-phosphotransferase, EC 2.7.1.20, 2.7.1.74
   H(+) + AMP + ADP <=> adenosine + ATP  (intracellular)
   Genes: jk1044

86. Adenosine 5'-monophosphate phosphohydrolase, EC 3.1.3.1, 3.1.3.2, 3.1.3.31, 3.1.3.5, 3.1.3.6, 3.6.1.11, 3.6.1.5, 3.6.1.9
   adenosine + phosphate <=> AMP + H2O  (intracellular)
   Genes: jk1044

87. ATP phosphohydrolase, EC 3.6.3.6
   H2O + ATP <=> H(+) + ADP + phosphate  (intracellular)
   Genes: MetaCyc_GJ8V_1408_MONOMER or MetaCyc_GJ8V_982_MONOMER

Genes: jk0772, jk0801, jk0554, MetaCyc_GJ8V_801_MONOMER, MetaCyc_GJ8V_830_MONOMER, jk1493, MetaCyc_GJ8V_1541_MONOMER, jk0468, jk0225, jk0478, jk0480, jk0358, MetaCyc_GJ8V_366_MONOMER, jk0346, MetaCyc_GJ8V_354_MONOMER, jk0239, jk1557, jk0881, jk1556, MetaCyc_GJ8V_1605_MONOMER, jk0359, MetaCyc_GJ8V_367_MONOMER, MetaCyc_GJ8V_1604_MONOMER, jk0349, MetaCyc_GJ8V_357_MONOMER, jk0350, MetaCyc_GJ8V_358_MONOMER, jk1132, jk1952, MetaCyc_GJ8V_2006_MONOMER, jk1018, jk1758, jk1845, jk1846, jk0002, jk0573, jk0693, jk0723, jk0771, jk0818, jk1315, jk1951, jk2003, jk2012, MetaCyc_GJ8V_579_MONOMER, MetaCyc_GJ8V_231_MONOMER, MetaCyc_GJ8V_497_MONOMER, MetaCyc_GJ8V_499_MONOMER, jk1765, MetaCyc_GJ8V_1814_MONOMER, jk0222, MetaCyc_GJ8V_228_MONOMER, jk1044, jk1049, MetaCyc_GJ8V_1084_MONOMER, jk1687, MetaCyc_GJ8V_2080_MONOMER, MetaCyc_GJ8V_1736_MONOMER, jk1674, MetaCyc_GJ8V_1723_MONOMER, jk0233, jk2078, jk1722, jk1723, MetaCyc_GJ8V_1771_MONOMER, MetaCyc_GJ8V_1772_MONOMER, jk0976, jk1720, MetaCyc_GJ8V_1769_MONOMER, MetaCyc_GJ8V_1011_MONOMER, jk0277, MetaCyc_GJ8V_283_MONOMER, MetaCyc_GJ8V_1079_MONOMER, jk1019, MetaCyc_GJ8V_1054_MONOMER, jk1480, jk1908, jk1048, MetaCyc_GJ8V_1083_MONOMER, jk0246, jk0247, MetaCyc_GJ8V_252_MONOMER, MetaCyc_GJ8V_253_MONOMER, jk0353, jk0354, jk0355, MetaCyc_GJ8V_361_MONOMER, MetaCyc_GJ8V_362_MONOMER, MetaCyc_GJ8V_363_MONOMER, jk0499, jk0619, MetaCyc_GJ8V_644_MONOMER, jk0872, jk1659, MetaCyc_GJ8V_1708_MONOMER, jk1658, MetaCyc_GJ8V_1707_MONOMER, jk0444, MetaCyc_GJ8V_1408_MONOMER, MetaCyc_GJ8V_982_MONOMER, MetaCyc_GJ8V_697_MONOMER, MetaCyc_GJ8V_1888_MONOMER, MetaCyc_GJ8V_1889_MONOMER, MetaCyc_GJ8V_587_MONOMER